Aminobenzoate degradation in Escherichia coli B093
Subsystem of AGORA2 Escherichia coli B093, a genome-scale metabolic model of Escherichia coli B093, version 2.01. It holds 4 reactions and 6 genes.

1. 4 hydroxybenzoate carboxy lyase phenol forming
   4-hydroxybenzoate + H+ <=> CO2 + Phenol  (cytosol)
   Genes: ESNG_RS14375
   MetaNetX MNXR7063

2. 4-Nitrophenyl phosphate phosphohydrolase, EC 3.1.3.1, 3.1.3.2, 3.1.3.41
   4-nitrophenyl phosphate(2-) + H2O => H+ + phosphate + 4-Hydroxynitrobenzene, p-Nitrophenol  (cytosol)
   Genes: (ESNG_RS00740 or WP_000814387.1) or WP_000114247.1
   MetaNetX MNXR6332

3. ATP:anthranilate N-adenylyltransferase
   anthranilate + ATP <=> N-Adenylylanthranilate + Diphosphate  (cytosol)
   Genes: ESNG_RS09155

4. Acylamide aminohydrolase, EC 3.5.1.4
   Benzamide + H2O => benzoate + Ammonium  (cytosol)
   Genes: ESNG_RS02070
   MetaNetX MNXR93869

Genes: ESNG_RS14375, ESNG_RS00740, WP_000814387.1, WP_000114247.1, ESNG_RS09155, ESNG_RS02070